AGORA2 Escherichia coli KTE210: Plant polysaccharide degradation
Organism: Escherichia coli KTE210
6 reactions and 6 genes.

- Apigenin 7-O-beta-D-glucoside + UDP-apiose <=> Apigenin 7-O-[beta-D-apiosyl-(1->2)-beta-D-glucoside] + H+ + UDP in the cytosol. UDP-apiose:apigenin 7-O-beta-D-glucoside 2-O-beta-D-apiofuranosyltransferase, encoded by A15U_RS17975.
- L-arabinose + ATP <=> ADP + beta-L-Arabinose 1-phosphate in the cytosol. ATP:L-arabinose 1-phosphotransferase, encoded by WP_001543360.1 or A15U_RS00405.
- H2O + Melibiose => D-Galactose + D-glucose in the cytosol. a-galactosidase (melibiose) (EC 3.2.1.22), encoded by A15U_RS21420. MetaNetX MNXR93706.
- H2O + Stachyose <=> D-Galactose + Raffinose in the cytosol. a-galactosidase (stachyose) (EC 3.2.1.22), encoded by A15U_RS21420. MetaNetX MNXR35877.
- H2O + Raffinose => D-Galactose + Sucrose in the cytosol. Raffinose galactohydrolase (EC 3.2.1.22), encoded by A15U_RS21420. MetaNetX MNXR32322.
- H2O + Sucrose => D-Fructose + D-glucose in the cytosol. sucrose hydrolyzing enzyme (EC 3.2.1.26), encoded by WP_000648996.1 or A15U_RS16270. MetaNetX MNXR93687.